Achromobacter xylosoxidans PCF1_G1388 (cristalzucsd/Achromobacter_xylosoxidans): Transport, Inner Membrane (part 1 of 2)
Organism: Achromobacter xylosoxidans
270 reactions and 212 genes.
The model file names no subsystems; reactions are grouped by the subsystem or pathway that their identifiers have in BiGG, VMH, KEGG or MetaCyc, so a group may be only a fragment of its pathway.

reaction | equation | compartment | EC | gene rule | PMID
Sucrose transport via PEP:Pyr  (periplasm) | Phosphoenolpyruvate [cytoplasm] + Sucrose [periplasm] => Pyruvate [cytoplasm] + Sucrose 6-phosphate [cytoplasm] | several | - | fig|222.277.peg.1341 | -
Pyruvate reversible transport via proton symport (periplasm) | Pyruvate [periplasm] + H+ [periplasm] <=> H+ [cytoplasm] + Pyruvate [cytoplasm] | several | - | - | -
Taurine transport via ABC system (periplasm) | ATP [cytoplasm] + H2O [cytoplasm] + Taurine [periplasm] => H+ [cytoplasm] + ADP [cytoplasm] + Phosphate [cytoplasm] + Taurine [cytoplasm] | several | 3.6.3.36 | fig|222.277.peg.1382 or fig|222.277.peg.1380 or fig|222.277.peg.14 or fig|222.277.peg.1209 or fig|222.277.peg.1210 | -
2-oxoglutarate reversible transport via symport (periplasm) | H+ [periplasm] + 2-Oxoglutarate [periplasm] <=> 2-Oxoglutarate [cytoplasm] + H+ [cytoplasm] | several | - | fig|222.277.peg.139 or fig|222.277.peg.139 or fig|222.277.peg.4219 | -
D-xylose transport in via proton symport (periplasm) | H+ [periplasm] + D-Xylose [periplasm] => H+ [cytoplasm] + D-Xylose [cytoplasm] | several | - | fig|222.277.peg.622 | -
Trehalose transport via PEP:Pyr PTS (periplasm) | Phosphoenolpyruvate [cytoplasm] + Trehalose [periplasm] => Alpha,alpha'-Trehalose 6-phosphate [cytoplasm] + Pyruvate [cytoplasm] | several | 2.7.1.69 | fig|222.277.peg.818 | -
L-valine transport via ABC system (periplasm) | L-Valine [periplasm] + ATP [cytoplasm] + H2O [cytoplasm] => H+ [cytoplasm] + ADP [cytoplasm] + Phosphate [cytoplasm] + L-Valine [cytoplasm] | several | - | (fig|222.277.peg.2351 or fig|222.277.peg.995 or fig|222.277.peg.995 or fig|222.277.peg.910 or fig|222.277.peg.214 or fig|222.277.peg.4507 or fig|222.277.peg.4471) and (fig|222.277.peg.994 or fig|222.277.peg.909 or fig|222.277.peg.213 or fig|222.277.peg.5368 or fig|222.277.peg.4508 or fig|222.277.peg.4472) and (fig|222.277.peg.993 or fig|222.277.peg.212 or fig|222.277.peg.4509) and (fig|222.277.peg.992 or fig|222.277.peg.211 or fig|222.277.peg.4510) and (fig|222.277.peg.991 or fig|222.277.peg.980) | -
L-xylulose transport in via proton symport (periplasm) | H+ [periplasm] + L-Xylulose [periplasm] => H+ [cytoplasm] + L-Xylulose [cytoplasm] | several | - | fig|222.277.peg.4741 and fig|222.277.peg.1925 and fig|222.277.peg.1926 | -
Acetoacetate transport via proton symport  (periplasm) | H+ [periplasm] + Acetoacetate [periplasm] <=> H+ [cytoplasm] + Acetoacetate [cytoplasm] | several | - | fig|222.277.peg.4489 | -
N-acetyl-D-mannosamine transport via PTS  (periplasm) | Phosphoenolpyruvate [cytoplasm] + N-Acetyl-D-mannosamine [periplasm] => N-Acetyl-D-mannosamine 6-phosphate [cytoplasm] + Pyruvate [cytoplasm] | several | - | - | -
Na+/Acetate symport (periplasm) | Sodium [periplasm] + Acetate [periplasm] => Acetate [cytoplasm] + Sodium [cytoplasm] | several | - | fig|222.277.peg.2870 | -
Acetate reversible transport via proton symport (periplasm) | H+ [periplasm] + Acetate [periplasm] <=> Acetate [cytoplasm] + H+ [cytoplasm] | several | - | fig|222.277.peg.5252 | -
Adenine transport via proton symport (reversible) (periplasm) | H+ [periplasm] + Adenine [periplasm] <=> H+ [cytoplasm] + Adenine [cytoplasm] | several | - | fig|222.277.peg.4583 or fig|222.277.peg.869 or fig|222.277.peg.869 | -
CO2 transporter via diffusion (periplasm) | CO2 [periplasm] <=> CO2 [cytoplasm] | several | - | none (spontaneous) | -
L-alanine transport via ABC system (periplasm) | ATP [cytoplasm] + H2O [cytoplasm] + L-Alanine [periplasm] => H+ [cytoplasm] + ADP [cytoplasm] + Phosphate [cytoplasm] + L-Alanine [cytoplasm] | several | - | (fig|222.277.peg.2351 or fig|222.277.peg.995 or fig|222.277.peg.995 or fig|222.277.peg.910 or fig|222.277.peg.214 or fig|222.277.peg.4507 or fig|222.277.peg.4471) and (fig|222.277.peg.994 or fig|222.277.peg.909 or fig|222.277.peg.213 or fig|222.277.peg.5368 or fig|222.277.peg.4508 or fig|222.277.peg.4472) and (fig|222.277.peg.993 or fig|222.277.peg.212 or fig|222.277.peg.4509) and (fig|222.277.peg.992 or fig|222.277.peg.211 or fig|222.277.peg.4510) and (fig|222.277.peg.991 or fig|222.277.peg.980) | -
L-ascorbate transport via PEP:Pyr PTS (periplasm) | Phosphoenolpyruvate [cytoplasm] + L-Ascorbate [periplasm] => L-ascorbate-6-phosphate [cytoplasm] + Pyruvate [cytoplasm] | several | - | fig|222.277.peg.1900 | -
L-aspartate transport via ABC system (periplasm) | ATP [cytoplasm] + L-Aspartate [periplasm] + H2O [cytoplasm] => H+ [cytoplasm] + L-Aspartate [cytoplasm] + ADP [cytoplasm] + Phosphate [cytoplasm] | several | 3.6.3.21 | (fig|222.277.peg.3977 or fig|222.277.peg.3480 or fig|222.277.peg.756) and (fig|222.277.peg.3979 or fig|222.277.peg.3482 or fig|222.277.peg.1323 or fig|222.277.peg.5214 or fig|222.277.peg.4580 or fig|222.277.peg.4350) and (fig|222.277.peg.3978 or fig|222.277.peg.3481 or fig|222.277.peg.3389 or fig|222.277.peg.1195) and fig|222.277.peg.3976 | -
L-aspartate uptake via facillitated diffusion | L-Aspartate [periplasm] <=> L-Aspartate [cytoplasm] | several | - | fig|222.277.peg.5367 | -
L-aspartate transport in via proton symport (periplasm) | H+ [periplasm] + L-Aspartate [periplasm] => H+ [cytoplasm] + L-Aspartate [cytoplasm] | several | - | fig|222.277.peg.2063 | -
Guanine transport via diffusion (periplasm) | Guanine [periplasm] <=> Guanine [cytoplasm] | several | - | fig|222.277.peg.869 | -
Aspartate transport via proton symport (2 H) (periplasm) | 2 H+ [periplasm] + L-Aspartate [periplasm] => 2 H+ [cytoplasm] + L-Aspartate [cytoplasm] | several | - | fig|222.277.peg.2063 | -
Hypoxanthine transport (periplasm) | Hypoxanthine [periplasm] <=> Hypoxanthine [cytoplasm] | several | - | fig|222.277.peg.869 | -
Nicotinic acid uptake (periplasm) | Nicotinate [periplasm] => Nicotinate [cytoplasm] | several | - | - | -
Carnitine/butyrobetaine antiporter (periplasm) | Gamma-butyrobetaine [cytoplasm] + L-Carnitine [periplasm] => Gamma-butyrobetaine [periplasm] + L-Carnitine [cytoplasm] | several | - | fig|222.277.peg.2757 | -
L-carnitine outward transport (H+ antiport) | H+ [periplasm] + L-Carnitine [periplasm] <=> H+ [cytoplasm] + L-Carnitine [cytoplasm] | several | - | fig|222.277.peg.5299 | -
Deoxyinosine transport in via proton symport (periplasm) | Deoxyinosine [periplasm] + H+ [periplasm] => H+ [cytoplasm] + Deoxyinosine [cytoplasm] | several | - | fig|222.277.peg.82 | -
Deoxyuridine transport in via proton symport (periplasm) | H+ [periplasm] + Deoxyuridine [periplasm] => Deoxyuridine [cytoplasm] + H+ [cytoplasm] | several | - | fig|222.277.peg.131 | -
D-fructose transport via PEP:Pyr PTS (periplasm) | Phosphoenolpyruvate [cytoplasm] + D-Fructose [periplasm] => D-Fructose 1-phosphate [cytoplasm] + Pyruvate [cytoplasm] | several | - | fig|222.277.peg.1900 and fig|222.277.peg.1901 | -
D-galactarte transport via proton symport, reversible (periplasm) | H+ [periplasm] + D-Galactarate [periplasm] <=> H+ [cytoplasm] + D-Galactarate [cytoplasm] | several | - | fig|222.277.peg.4593 | -
Fumarate transport via proton symport (2 H) (periplasm) | Fumarate [periplasm] + 2 H+ [periplasm] => 2 H+ [cytoplasm] + Fumarate [cytoplasm] | several | - | fig|222.277.peg.2063 | -
Fumarate transport via diffusion in (periplasm) | Fumarate [periplasm] <=> Fumarate [cytoplasm] | several | - | fig|222.277.peg.5367 | -
Succinate:fumarate antiporter (periplasm) | Fumarate [periplasm] + Succinate [cytoplasm] <=> Succinate [periplasm] + Fumarate [cytoplasm] | several | - | - | -
Succinate transport via proton symport (2 H) (periplasm) | 2 H+ [periplasm] + Succinate [periplasm] => 2 H+ [cytoplasm] + Succinate [cytoplasm] | several | - | fig|222.277.peg.2063 or fig|222.277.peg.5199 | -
Tartrate/succinate antiporter (periplasm) | L-tartrate [periplasm] + Succinate [cytoplasm] <=> L-tartrate [cytoplasm] + Succinate [periplasm] | several | - | fig|222.277.peg.4306 | -
Succinate:malate antiporter (periplasm) | L-Malate [periplasm] + Succinate [cytoplasm] <=> Succinate [periplasm] + L-Malate [cytoplasm] | several | - | - | -
Succinate transport via diffusion in (periplasm) | Succinate [periplasm] <=> Succinate [cytoplasm] | several | - | fig|222.277.peg.5367 | -
Citrate transport via succinate antiport (periplasm) | Citrate [periplasm] + Succinate [cytoplasm] => Succinate [periplasm] + Citrate [cytoplasm] | several | - | fig|222.277.peg.4306 | -
Cytosine transport in via proton symport (periplasm) | H+ [periplasm] + Cytosine [periplasm] => H+ [cytoplasm] + Cytosine [cytoplasm] | several | - | - | -
Acetaldehyde reversible transport (periplasm) | Acetaldehyde [periplasm] <=> Acetaldehyde [cytoplasm] | several | - | none (spontaneous) | -
2-dehydro-3-deoxy-D-gluconate transport via proton symport, reversible (periplasm) | H+ [periplasm] + 2-Dehydro-3-deoxy-D-gluconate [periplasm] <=> 2-Dehydro-3-deoxy-D-gluconate [cytoplasm] + H+ [cytoplasm] | several | - | fig|222.277.peg.5655 | -
Butanesulfonate transport via ABC system (periplasm) | ATP [cytoplasm] + Butanesulfonate [periplasm] + H2O [cytoplasm] => H+ [cytoplasm] + ADP [cytoplasm] + Phosphate [cytoplasm] + Butanesulfonate [cytoplasm] | several | - | (fig|222.277.peg.3640 and fig|222.277.peg.3645 and fig|222.277.peg.3647) or (fig|222.277.peg.1382 and fig|222.277.peg.1380 and (fig|222.277.peg.1381 or fig|222.277.peg.1381)) | -
Butyrate transport via proton symport, reversible (periplasm) | H+ [periplasm] + Butyrate (n-C4:0) [periplasm] <=> H+ [cytoplasm] + Butyrate (n-C4:0) [cytoplasm] | several | - | fig|222.277.peg.4489 | -
Enterochelin transport (secretion) | H+ [periplasm] + Enterochelin [cytoplasm] => H+ [cytoplasm] + Enterochelin [periplasm] | several | - | fig|222.277.peg.3874 | -
Sulfoacetate transport via ABC system (periplasm) | ATP [cytoplasm] + Sulfoacetate [periplasm] + H2O [cytoplasm] => H+ [cytoplasm] + Sulfoacetate [cytoplasm] + ADP [cytoplasm] + Phosphate [cytoplasm] | several | - | (fig|222.277.peg.3640 and fig|222.277.peg.3645 and fig|222.277.peg.3647) or fig|222.277.peg.1209 or fig|222.277.peg.1210 | -
Phenylacetaldehyde reversible transport via proton symport (periplasm) | H+ [periplasm] + Phenylacetaldehyde [periplasm] <=> H+ [cytoplasm] + Phenylacetaldehyde [cytoplasm] | several | - | - | -
Isethionate transport via ABC system (periplasm) | Isethionic acid [periplasm] + ATP [cytoplasm] + H2O [cytoplasm] => H+ [cytoplasm] + ADP [cytoplasm] + Phosphate [cytoplasm] + Isethionic acid [cytoplasm] | several | - | (fig|222.277.peg.1382 and fig|222.277.peg.1380 and (fig|222.277.peg.1381 or fig|222.277.peg.1381)) or (fig|222.277.peg.3640 and fig|222.277.peg.3645 and fig|222.277.peg.3647) or fig|222.277.peg.1209 | -
Na+/myo-inositol symporter (periplasm) | Sodium [periplasm] + Myo-Inositol [periplasm] => Myo-Inositol [cytoplasm] + Sodium [cytoplasm] | several | - | - | -
Methanesulfonate transport via ABC system (periplasm) | ATP [cytoplasm] + H2O [cytoplasm] + Methanesulfonate [periplasm] => H+ [cytoplasm] + ADP [cytoplasm] + Phosphate [cytoplasm] + Methanesulfonate [cytoplasm] | several | - | (fig|222.277.peg.3640 and fig|222.277.peg.3645 and fig|222.277.peg.3647) or fig|222.277.peg.1210 or fig|222.277.peg.1209 | -
Formaldehyde transport via diffusion (periplasm) | Formaldehyde [periplasm] <=> Formaldehyde [cytoplasm] | several | - | none (spontaneous) | -
Shikimate transport in via proton symport (periplasm) | H+ [periplasm] + Shikimate [periplasm] => H+ [cytoplasm] + Shikimate [cytoplasm] | several | - | fig|222.277.peg.1688 | -
L-lactate reversible transport via proton symport (periplasm) | H+ [periplasm] + L-Lactate [periplasm] <=> H+ [cytoplasm] + L-Lactate [cytoplasm] | several | - | - | -
Malate transport via proton symport (2 H) (periplasm) | 2 H+ [periplasm] + L-Malate [periplasm] => 2 H+ [cytoplasm] + L-Malate [cytoplasm] | several | - | fig|222.277.peg.2063 | -
Malate transport via proton symport (3 H) (periplasm) | 3 H+ [periplasm] + L-Malate [periplasm] => 3 H+ [cytoplasm] + L-Malate [cytoplasm] | several | - | fig|222.277.peg.2969 or fig|222.277.peg.4246 or fig|222.277.peg.2935 or fig|222.277.peg.3835 or fig|222.277.peg.1402 | -
2-O-alpha-mannosyl-D-glycerate transport via PEP:Pyr PTS (periplasm) | Phosphoenolpyruvate [cytoplasm] + 2(alpha-D-Mannosyl)-D-glycerate [periplasm] => 2(alpha-D-Mannosyl-6-phosphate)-D-glycerate [cytoplasm] + Pyruvate [cytoplasm] | several | - | fig|222.277.peg.4325 and fig|222.277.peg.1900 | -
Mannitol transport via PEP:Pyr PTS (periplasm) | Phosphoenolpyruvate [cytoplasm] + D-Mannitol [periplasm] => D-Mannitol 1-phosphate [cytoplasm] + Pyruvate [cytoplasm] | several | - | fig|222.277.peg.1900 | -
NMN permease (periplasm) | NMN [periplasm] => NMN [cytoplasm] | several | - | fig|222.277.peg.1767 or fig|222.277.peg.2461 | -
Pantothenate sodium symporter (periplasm) | (R)-Pantothenate [periplasm] + Sodium [periplasm] => (R)-Pantothenate [cytoplasm] + Sodium [cytoplasm] | several | - | - | -
D-methionine transport via ABC system (periplasm) | ATP [cytoplasm] + H2O [cytoplasm] + D-Methionine [periplasm] => H+ [cytoplasm] + D-Methionine [cytoplasm] + ADP [cytoplasm] + Phosphate [cytoplasm] | several | - | ((fig|222.277.peg.3649 or fig|222.277.peg.3641 or fig|222.277.peg.3123 or fig|222.277.peg.1010 or fig|222.277.peg.62 or fig|222.277.peg.4452 or fig|222.277.peg.4311) and (fig|222.277.peg.3643 or fig|222.277.peg.3126 or fig|222.277.peg.3125)) or fig|222.277.peg.3642 or fig|222.277.peg.3124 or fig|222.277.peg.63 | -
L-idonate transport via proton symport, reversible (periplasm) | H+ [periplasm] + L-Idonate [periplasm] <=> H+ [cytoplasm] + L-Idonate [cytoplasm] | several | 3.6.3 | fig|222.277.peg.3819 | -
L-isoleucine transport via ABC system (periplasm) | ATP [cytoplasm] + L-Isoleucine [periplasm] + H2O [cytoplasm] => H+ [cytoplasm] + ADP [cytoplasm] + Phosphate [cytoplasm] + L-Isoleucine [cytoplasm] | several | - | (fig|222.277.peg.2351 or fig|222.277.peg.995 or fig|222.277.peg.995 or fig|222.277.peg.910 or fig|222.277.peg.214 or fig|222.277.peg.4507 or fig|222.277.peg.4471) and (fig|222.277.peg.994 or fig|222.277.peg.909 or fig|222.277.peg.213 or fig|222.277.peg.5368 or fig|222.277.peg.4508 or fig|222.277.peg.4472) and (fig|222.277.peg.993 or fig|222.277.peg.212 or fig|222.277.peg.4509) and (fig|222.277.peg.992 or fig|222.277.peg.211 or fig|222.277.peg.4510) and (fig|222.277.peg.991 or fig|222.277.peg.980) | -
Indole transport via proton symport, irreversible (periplasm) | H+ [cytoplasm] + Indole [cytoplasm] => H+ [periplasm] + Indole [periplasm] | several | - | fig|222.277.peg.1569 and fig|222.277.peg.1570 and fig|222.277.peg.3507 | -
L-proline transport via ABC system (periplasm) | ATP [cytoplasm] + L-Proline [periplasm] + H2O [cytoplasm] => H+ [cytoplasm] + ADP [cytoplasm] + Phosphate [cytoplasm] + L-Proline [cytoplasm] | several | - | fig|222.277.peg.5378 and fig|222.277.peg.5377 | -
L-proline reversible transport via proton symport (periplasm) | H+ [periplasm] + L-Proline [periplasm] <=> H+ [cytoplasm] + L-Proline [cytoplasm] | several | - | fig|222.277.peg.5299 or fig|222.277.peg.3687 | -
Putrescine transport via ABC system (periplasm) | Putrescine [periplasm] + ATP [cytoplasm] + H2O [cytoplasm] => H+ [cytoplasm] + ADP [cytoplasm] + Phosphate [cytoplasm] + Putrescine [cytoplasm] | several | 3.6.3.31 | (fig|222.277.peg.2163 and fig|222.277.peg.2162 and fig|222.277.peg.2164 and fig|222.277.peg.2161) or (fig|222.277.peg.5327 and (fig|222.277.peg.5326 or fig|222.277.peg.892) and fig|222.277.peg.5324 and fig|222.277.peg.5325) | -
Putrescine/ornithine antiporter (periplasm) | Putrescine [periplasm] + Ornithine [cytoplasm] <=> Ornithine [periplasm] + Putrescine [cytoplasm] | several | - | fig|222.277.peg.3036 | -
Ornithine transport via ABC system (periplasm) | ATP [cytoplasm] + Ornithine [periplasm] + H2O [cytoplasm] => H+ [cytoplasm] + ADP [cytoplasm] + Phosphate [cytoplasm] + Ornithine [cytoplasm] | several | 3.6.3.21 | fig|222.277.peg.231 and fig|222.277.peg.5015 and fig|222.277.peg.5016 | -
L-carnitine transport via ABC system (periplasm) | ATP [cytoplasm] + L-Carnitine [periplasm] + H2O [cytoplasm] => H+ [cytoplasm] + ADP [cytoplasm] + Phosphate [cytoplasm] + L-Carnitine [cytoplasm] | several | - | fig|222.277.peg.5378 and fig|222.277.peg.5377 | -
Crotonobetaine transport via ABC system (periplasm) | Crotonobetaine [periplasm] + ATP [cytoplasm] + H2O [cytoplasm] => H+ [cytoplasm] + Crotonobetaine [cytoplasm] + ADP [cytoplasm] + Phosphate [cytoplasm] | several | - | (fig|222.277.peg.5376 or fig|222.277.peg.2691) and fig|222.277.peg.5378 | -
Cronobetaine outward transport (H+ antiport) | Crotonobetaine [periplasm] + H+ [periplasm] <=> H+ [cytoplasm] + Crotonobetaine [cytoplasm] | several | - | fig|222.277.peg.5299 | -
D-fructuronate transport via proton symport, reversible (periplasm) | H+ [periplasm] + D-Fructuronate [periplasm] <=> H+ [cytoplasm] + D-Fructuronate [cytoplasm] | several | - | fig|222.277.peg.3819 | -
D-glycerate transport via proton symport, reversible (periplasm) | H+ [periplasm] + (R)-Glycerate [periplasm] <=> H+ [cytoplasm] + (R)-Glycerate [cytoplasm] | several | - | fig|222.277.peg.4593 or fig|222.277.peg.4593 | -
S-methylmethionine permease (periplasm) | H+ [periplasm] + S-Methyl-L-methionine [periplasm] => H+ [cytoplasm] + S-Methyl-L-methionine [cytoplasm] | several | - | fig|222.277.peg.936 | -
Glycolate transport via sodium symport (periplasm) | Sodium [periplasm] + Glycolate [periplasm] => Glycolate [cytoplasm] + Sodium [cytoplasm] | several | - | fig|222.277.peg.2870 | -
Glycolate transport via proton symport, reversible (periplasm) | H+ [periplasm] + Glycolate [periplasm] <=> H+ [cytoplasm] + Glycolate [cytoplasm] | several | - | - | -
Glycerol transport via channel (periplasm) | Glycerol [cytoplasm] <=> Glycerol [periplasm] | several | - | - | -
H2O transport via diffusion (periplasm) | H2O [periplasm] <=> H2O [cytoplasm] | several | - | fig|222.277.peg.275 | -
L-glutamine transport via ABC system (periplasm) | ATP [cytoplasm] + L-Glutamine [periplasm] + H2O [cytoplasm] => H+ [cytoplasm] + ADP [cytoplasm] + Phosphate [cytoplasm] + L-Glutamine [cytoplasm] | several | 3.6.3.21 | fig|222.277.peg.921 and fig|222.277.peg.922 and fig|222.277.peg.920 | -
L-glutamate transport via ABC system (periplasm) | ATP [cytoplasm] + H2O [cytoplasm] + L-Glutamate [periplasm] => H+ [cytoplasm] + ADP [cytoplasm] + Phosphate [cytoplasm] + L-Glutamate [cytoplasm] | several | 3.6.3.21 | fig|222.277.peg.3977 and fig|222.277.peg.3979 and fig|222.277.peg.3978 and fig|222.277.peg.3976 | -
4-aminobutyrate/glutamate antiport (periplasm) | 4-Aminobutanoate [cytoplasm] + L-Glutamate [periplasm] <=> 4-Aminobutanoate [periplasm] + L-Glutamate [cytoplasm] | several | - | fig|222.277.peg.5021 | -
4-aminobutyrate transport in via proton symport (periplasm) | H+ [periplasm] + 4-Aminobutanoate [periplasm] => H+ [cytoplasm] + 4-Aminobutanoate [cytoplasm] | several | - | fig|222.277.peg.5802 | -
L-glutamate transport via proton symport, reversible (periplasm) | H+ [periplasm] + L-Glutamate [periplasm] <=> H+ [cytoplasm] + L-Glutamate [cytoplasm] | several | - | fig|222.277.peg.2063 | -
L-histidine transport via ABC system (periplasm) | L-Histidine [periplasm] + ATP [cytoplasm] + H2O [cytoplasm] => H+ [cytoplasm] + ADP [cytoplasm] + Phosphate [cytoplasm] + L-Histidine [cytoplasm] | several | 3.6.3.21 | (fig|222.277.peg.231 and fig|222.277.peg.5015) or fig|222.277.peg.5016 or fig|222.277.peg.5014 | -
L-histidine reversible transport via proton symport (periplasm) | H+ [periplasm] + L-Histidine [periplasm] <=> H+ [cytoplasm] + L-Histidine [cytoplasm] | several | - | fig|222.277.peg.3687 | -
Na+/glutamate symport (periplasm) | Sodium [periplasm] + L-Glutamate [periplasm] => L-Glutamate [cytoplasm] + Sodium [cytoplasm] | several | - | fig|222.277.peg.3232 | -
Glyceraldehyde facilitated diffusion (periplasm) | D-Glyceraldehyde [periplasm] <=> D-Glyceraldehyde [cytoplasm] | several | - | fig|222.277.peg.275 | -
1,4-alpha-D-glucan transport via ABC system (periplasm) | 1,4-alpha-D-glucan [periplasm] + ATP [cytoplasm] + H2O [cytoplasm] => H+ [cytoplasm] + ADP [cytoplasm] + Phosphate [cytoplasm] + 1,4-alpha-D-glucan [cytoplasm] | several | - | fig|222.277.peg.985 and fig|222.277.peg.987 | -
D-galacturonate transport via proton symport, reversible (periplasm) | H+ [periplasm] + D-Galacturonate [periplasm] <=> H+ [cytoplasm] + D-Galacturonate [cytoplasm] | several | - | fig|222.277.peg.4593 or fig|222.277.peg.4742 | -
D-gluconate transport via proton symport, reversible (periplasm) | H+ [periplasm] + D-Gluconate [periplasm] <=> H+ [cytoplasm] + D-Gluconate [cytoplasm] | several | - | fig|222.277.peg.3819 | -
D-glucose transport via PEP:Pyr PTS (periplasm) | Phosphoenolpyruvate [cytoplasm] + D-Glucose [periplasm] => D-Glucose 6-phosphate [cytoplasm] + Pyruvate [cytoplasm] | several | - | fig|222.277.peg.1900 | -
D-glucarate transport via proton symport, reversible (periplasm) | H+ [periplasm] + D-Glucarate [periplasm] <=> H+ [cytoplasm] + D-Glucarate [cytoplasm] | several | - | fig|222.277.peg.4593 | -
Urea transport via facilitate diffusion (periplasm) | Urea [periplasm] <=> Urea [cytoplasm] | several | - | fig|222.277.peg.1375 | -
Xanthine transport in via proton symport (periplasm) | H+ [periplasm] + Xanthine [periplasm] => H+ [cytoplasm] + Xanthine [cytoplasm] | several | - | fig|222.277.peg.4583 | -
Sn-Glycerol 3-phosphate transport via ABC system (periplasm) | ATP [cytoplasm] + H2O [cytoplasm] + Glycerol 3-phosphate [periplasm] => H+ [cytoplasm] + Glycerol 3-phosphate [cytoplasm] + ADP [cytoplasm] + Phosphate [cytoplasm] | several | 3.6.3.20 | fig|222.277.peg.988 and fig|222.277.peg.985 and fig|222.277.peg.986 and fig|222.277.peg.987 | -
D-glucuronate transport via proton symport, reversible (periplasm) | H+ [periplasm] + D-Glucuronate [periplasm] <=> H+ [cytoplasm] + D-Glucuronate [cytoplasm] | several | - | fig|222.277.peg.5655 | -
N-acetylmuramate transport via PEP:Pyr PTS (periplasm) | Phosphoenolpyruvate [cytoplasm] + N-Acetylmuramate [periplasm] => N-acetylmuramate 6-phosphate [cytoplasm] + Pyruvate [cytoplasm] | several | - | fig|222.277.peg.1900 | -
Guanine transport in via proton symport (periplasm) | H+ [periplasm] + Guanine [periplasm] => H+ [cytoplasm] + Guanine [cytoplasm] | several | - | fig|222.277.peg.4583 | -
Aerobactin transport via ABC system (periplasm) | ATP [cytoplasm] + Aerobactin [periplasm] + H2O [cytoplasm] => H+ [cytoplasm] + ADP [cytoplasm] + Phosphate [cytoplasm] + Aerobactin [cytoplasm] | several | - | fig|222.277.peg.5038 or fig|222.277.peg.1246 | -
H2s transport (periplasm) | Hydrogen sulfide [cytoplasm] => Hydrogen sulfide [periplasm] | several | - | none (spontaneous) | -
D-mannose transport via PEP:Pyr PTS (periplasm) | D-Mannose [periplasm] + Phosphoenolpyruvate [cytoplasm] => D-Mannose 6-phosphate [cytoplasm] + Pyruvate [cytoplasm] | several | - | fig|222.277.peg.1900 | -
Maltose transport via PEP:Pyr PTS (periplasm) | Maltose [periplasm] + Phosphoenolpyruvate [cytoplasm] => Maltose 6'-phosphate [cytoplasm] + Pyruvate [cytoplasm] | several | - | fig|222.277.peg.1900 | -
L-homoserineserine efflux via proton symport | H+ [periplasm] + L-Homoserine [cytoplasm] => H+ [cytoplasm] + L-Homoserine [periplasm] | several | - | fig|222.277.peg.4442 or fig|222.277.peg.4445 or fig|222.277.peg.3881 or fig|222.277.peg.3863 or fig|222.277.peg.3213 or fig|222.277.peg.1774 or fig|222.277.peg.1137 or fig|222.277.peg.37 or fig|222.277.peg.5518 or fig|222.277.peg.4445 or fig|222.277.peg.4365 or fig|222.277.peg.4365 | -
O-Acetyl-L-serine export via facilitated transport | O-Acetyl-L-serine [cytoplasm] => O-Acetyl-L-serine [periplasm] | several | - | fig|222.277.peg.3213 or fig|222.277.peg.3974 | -
Sn-glycerol-3-phosphoglycerol transport via ABC system (periplasm) | ATP [cytoplasm] + H2O [cytoplasm] + Glycerophosphoglycerol [periplasm] => Glycerophosphoglycerol [cytoplasm] + H+ [cytoplasm] + ADP [cytoplasm] + Phosphate [cytoplasm] | several | - | fig|222.277.peg.988 and fig|222.277.peg.985 and fig|222.277.peg.986 and fig|222.277.peg.987 | -
Sn-glycerol-3-phosphoethanolamine transport via ABC system (periplasm) | ATP [cytoplasm] + H2O [cytoplasm] + Sn-Glycero-3-phospho-1-inositol [periplasm] => H+ [cytoplasm] + ADP [cytoplasm] + Phosphate [cytoplasm] + Sn-Glycero-3-phospho-1-inositol [cytoplasm] | several | - | fig|222.277.peg.988 and fig|222.277.peg.985 and fig|222.277.peg.986 and fig|222.277.peg.987 | -
Sn-glycerol-3-phosphoserine transport via ABC system (periplasm) | ATP [cytoplasm] + H2O [cytoplasm] + Glycerophosphoserine [periplasm] => Glycerophosphoserine [cytoplasm] + H+ [cytoplasm] + ADP [cytoplasm] + Phosphate [cytoplasm] | several | - | fig|222.277.peg.988 and fig|222.277.peg.985 and fig|222.277.peg.986 and fig|222.277.peg.987 | -
Phosphatidylglycerol transport via ABC system (n-C16:1, periplasm) | Phosphatidylglycerol (dihexadec-9-enoyl, n-C16:1) [cytoplasm] + ATP [cytoplasm] + H2O [cytoplasm] => H+ [cytoplasm] + ADP [cytoplasm] + Phosphate [cytoplasm] + Phosphatidylglycerol (dihexadec-9-enoyl, n-C16:1) [periplasm] | several | - | fig|222.277.peg.2134 | -
Phosphatidylglycerophosphate transport via ABC system (n-C12:0, periplasm) | ATP [cytoplasm] + H2O [cytoplasm] + Phosphatidylglycerophosphate (didodecanoyl, n-C12:0) [cytoplasm] => H+ [cytoplasm] + ADP [cytoplasm] + Phosphate [cytoplasm] + Phosphatidylglycerophosphate (didodecanoyl, n-C12:0) [periplasm] | several | - | fig|222.277.peg.2134 | -
Phosphatidylglycerophosphate transport via ABC system (n-C16:1, periplasm) | ATP [cytoplasm] + Phosphatidylglycerophosphate (dihexadec-9-enoyl, n-C16:1) [cytoplasm] + H2O [cytoplasm] => H+ [cytoplasm] + ADP [cytoplasm] + Phosphate [cytoplasm] + Phosphatidylglycerophosphate (dihexadec-9-enoyl, n-C16:1) [periplasm] | several | - | fig|222.277.peg.2134 | -
Phosphatidylglycerophosphate transport via ABC system (n-C18:1, periplasm) | ATP [cytoplasm] + H2O [cytoplasm] + Phosphatidylglycerophosphate (dioctadec-11-enoyl, n-C18:1) [cytoplasm] => H+ [cytoplasm] + ADP [cytoplasm] + Phosphate [cytoplasm] + Phosphatidylglycerophosphate (dioctadec-11-enoyl, n-C18:1) [periplasm] | several | - | fig|222.277.peg.2134 | -
Phosphatidate transport via ABC system (n-C12:0, periplasm) | ATP [cytoplasm] + H2O [cytoplasm] + 1,2-didodecanoyl-sn-glycerol 3-phosphate [cytoplasm] => H+ [cytoplasm] + ADP [cytoplasm] + Phosphate [cytoplasm] + 1,2-didodecanoyl-sn-glycerol 3-phosphate [periplasm] | several | - | fig|222.277.peg.2134 | -
Phosphatidate transport via ABC system (n-C16:0, periplasm) | 1,2-dihexadecanoyl-sn-glycerol 3-phosphate [cytoplasm] + ATP [cytoplasm] + H2O [cytoplasm] => H+ [cytoplasm] + ADP [cytoplasm] + Phosphate [cytoplasm] + 1,2-dihexadecanoyl-sn-glycerol 3-phosphate [periplasm] | several | - | fig|222.277.peg.2134 | -
Hexanoate transport via proton symport, reversible (periplasm) | H+ [periplasm] + Hexanoate (n-C6:0) [periplasm] <=> H+ [cytoplasm] + Hexanoate (n-C6:0) [cytoplasm] | several | - | fig|222.277.peg.4489 | -
Sn-glycerol-3-phosphoethanolamine transport via ABC system (periplasm) | Sn-Glycero-3-phosphoethanolamine [periplasm] + ATP [cytoplasm] + H2O [cytoplasm] => H+ [cytoplasm] + ADP [cytoplasm] + Phosphate [cytoplasm] + Sn-Glycero-3-phosphoethanolamine [cytoplasm] | several | - | (fig|222.277.peg.3851 or fig|222.277.peg.988) and (fig|222.277.peg.3850 or fig|222.277.peg.985) and fig|222.277.peg.986 and fig|222.277.peg.987 | -
Sn-glycerol-3-phosphocholine transport via ABC system (periplasm) | ATP [cytoplasm] + Sn-Glycero-3-phosphocholine [periplasm] + H2O [cytoplasm] => H+ [cytoplasm] + Sn-Glycero-3-phosphocholine [cytoplasm] + ADP [cytoplasm] + Phosphate [cytoplasm] | several | - | (fig|222.277.peg.3851 or fig|222.277.peg.988) and (fig|222.277.peg.3850 or fig|222.277.peg.985) and fig|222.277.peg.986 and fig|222.277.peg.987 | -
Phosphatidate transport via ABC system (n-C18:1, periplasm) | 1,2-dioctadec-11-enoyl-sn-glycerol 3-phosphate [cytoplasm] + ATP [cytoplasm] + H2O [cytoplasm] => H+ [cytoplasm] + ADP [cytoplasm] + Phosphate [cytoplasm] + 1,2-dioctadec-11-enoyl-sn-glycerol 3-phosphate [periplasm] | several | - | fig|222.277.peg.2134 | -
Phosphatidylglycerol transport via ABC system (n-C16:0, periplasm) | ATP [cytoplasm] + Phosphatidylglycerol (dihexadecanoyl, n-C16:0) [cytoplasm] + H2O [cytoplasm] => H+ [cytoplasm] + ADP [cytoplasm] + Phosphate [cytoplasm] + Phosphatidylglycerol (dihexadecanoyl, n-C16:0) [periplasm] | several | - | fig|222.277.peg.2134 | -
Fructose transport via PEP:Pyr PTS (f6p generating) (periplasm) | Phosphoenolpyruvate [cytoplasm] + D-Fructose [periplasm] => D-Fructose 6-phosphate [cytoplasm] + Pyruvate [cytoplasm] | several | - | fig|222.277.peg.1900 | -
Phosphatidylglycerophosphate transport via ABC system (n-C14:0, periplasm) | ATP [cytoplasm] + Phosphatidylglycerophosphate (ditetradecanoyl, n-C14:0) [cytoplasm] + H2O [cytoplasm] => H+ [cytoplasm] + ADP [cytoplasm] + Phosphate [cytoplasm] + Phosphatidylglycerophosphate (ditetradecanoyl, n-C14:0) [periplasm] | several | - | fig|222.277.peg.2134 | -
Hydrogen transport diffusion (periplasm) | Hydrogen [periplasm] <=> Hydrogen [cytoplasm] | several | - | none (spontaneous) | -
D-glucosamine transport via PEP:Pyr PTS (periplasm) | Phosphoenolpyruvate [cytoplasm] + D-Glucosamine [periplasm] => D-Glucosamine 6-phosphate [cytoplasm] + Pyruvate [cytoplasm] | several | - | fig|222.277.peg.1900 | -
KDO(2)-lipid IV A transport via ABC system (periplasm) | ATP [cytoplasm] + H2O [cytoplasm] + KDO(2)-lipid IV(A) [cytoplasm] => H+ [cytoplasm] + ADP [cytoplasm] + Phosphate [cytoplasm] + KDO(2)-lipid IV(A) [periplasm] | several | - | fig|222.277.peg.2134 | -
Phosphatidylethanolamine transport via ABC system (n-C14:1, periplasm) | ATP [cytoplasm] + Phosphatidylethanolamine (ditetradec-7-enoyl, n-C14:1) [cytoplasm] + H2O [cytoplasm] => H+ [cytoplasm] + ADP [cytoplasm] + Phosphate [cytoplasm] + Phosphatidylethanolamine (ditetradec-7-enoyl, n-C14:1) [periplasm] | several | - | fig|222.277.peg.2134 | -
Phosphatidylethanolamine transport via ABC system (n-C16:0, periplasm) | ATP [cytoplasm] + Phosphatidylethanolamine (dihexadecanoyl, n-C16:0) [cytoplasm] + H2O [cytoplasm] => H+ [cytoplasm] + ADP [cytoplasm] + Phosphate [cytoplasm] + Phosphatidylethanolamine (dihexadecanoyl, n-C16:0) [periplasm] | several | - | fig|222.277.peg.2134 | -
Phosphatidylethanolamine transport via ABC system (n-C16:1, periplasm) | ATP [cytoplasm] + H2O [cytoplasm] + Phosphatidylethanolamine (dihexadec-9enoyl, n-C16:1) [cytoplasm] => H+ [cytoplasm] + ADP [cytoplasm] + Phosphate [cytoplasm] + Phosphatidylethanolamine (dihexadec-9enoyl, n-C16:1) [periplasm] | several | - | fig|222.277.peg.2134 | -
Phosphatidylglycerol transport via ABC system (n-C14:0, periplasm) | ATP [cytoplasm] + H2O [cytoplasm] + Phosphatidylglycerol (ditetradecanoyl, n-C14:0) [cytoplasm] => H+ [cytoplasm] + ADP [cytoplasm] + Phosphate [cytoplasm] + Phosphatidylglycerol (ditetradecanoyl, n-C14:0) [periplasm] | several | - | fig|222.277.peg.2134 | -
Phosphatidylglycerol transport via ABC system (n-C14:1, periplasm) | ATP [cytoplasm] + H2O [cytoplasm] + Phosphatidylglycerol (ditetradec-7-enoyl, n-C14:1) [cytoplasm] => H+ [cytoplasm] + Phosphatidylglycerol (ditetradec-7-enoyl, n-C14:1) [periplasm] + ADP [cytoplasm] + Phosphate [cytoplasm] | several | - | fig|222.277.peg.2134 | -
Phosphatidylglycerol transport via ABC system (n-C18:0, periplasm) | ATP [cytoplasm] + Phosphatidylglycerol (dioctadecanoyl, n-C18:0) [cytoplasm] + H2O [cytoplasm] => H+ [cytoplasm] + ADP [cytoplasm] + Phosphate [cytoplasm] + Phosphatidylglycerol (dioctadecanoyl, n-C18:0) [periplasm] | several | - | fig|222.277.peg.2134 | -
Phosphatidylglycerol transport via ABC system (n-C18:1, periplasm) | ATP [cytoplasm] + H2O [cytoplasm] + Phosphatidylglycerol (dioctadec-11-enoyl, n-C18:1) [cytoplasm] => H+ [cytoplasm] + ADP [cytoplasm] + Phosphate [cytoplasm] + Phosphatidylglycerol (dioctadec-11-enoyl, n-C18:1) [periplasm] | several | - | fig|222.277.peg.2134 | -
Phosphatidylglycerophosphate transport via ABC system (n-C14:1, periplasm) | Phosphatidylglycerophosphate (ditetradec-7-enoyl, n-C14:1) [cytoplasm] + ATP [cytoplasm] + H2O [cytoplasm] => H+ [cytoplasm] + ADP [cytoplasm] + Phosphate [cytoplasm] + Phosphatidylglycerophosphate (ditetradec-7-enoyl, n-C14:1) [periplasm] | several | - | fig|222.277.peg.2134 | -
Phosphatidylglycerophosphate transport via ABC system (n-C16:0, periplasm) | ATP [cytoplasm] + Phosphatidylglycerophosphate (dihexadecanoyl, n-C16:0) [cytoplasm] + H2O [cytoplasm] => H+ [cytoplasm] + Phosphatidylglycerophosphate (dihexadecanoyl, n-C16:0) [periplasm] + ADP [cytoplasm] + Phosphate [cytoplasm] | several | - | fig|222.277.peg.2134 | -
Phosphatidylglycerophosphate transport via ABC system (n-C18:0, periplasm) | ATP [cytoplasm] + H2O [cytoplasm] + Phosphatidylglycerophosphate (dioctadecanoyl, n-C18:0) [cytoplasm] => H+ [cytoplasm] + ADP [cytoplasm] + Phosphate [cytoplasm] + Phosphatidylglycerophosphate (dioctadecanoyl, n-C18:0) [periplasm] | several | - | fig|222.277.peg.4788 | -
Phosphatidate transport via ABC system (n-C14:0, periplasm) | 1,2-ditetradecanoyl-sn-glycerol 3-phosphate [cytoplasm] + ATP [cytoplasm] + H2O [cytoplasm] => H+ [cytoplasm] + ADP [cytoplasm] + Phosphate [cytoplasm] + 1,2-ditetradecanoyl-sn-glycerol 3-phosphate [periplasm] | several | - | fig|222.277.peg.2134 | -